Pathway: Bacterial secretion system - Escherichia coli BL21-Gold(DE3)pLysS AG
KEGG pathway ebd03070
Organism: Escherichia coli BL21-Gold(DE3)pLysS AG (Prokaryotes > Bacteria > Enterobacteria > Escherichia)
Projected from a reference pathway through KEGG orthologs, so not all of it need apply to this organism.
Class: Environmental Information Processing > Membrane transport

Genes:
ECBD_0704: type I secretion outer membrane protein, TolC family [K12340]
ECBD_0426: type II and III secretion system protein [K02453]
ECBD_0427: general secretion pathway protein
